iCbes, Genome-scale metabolic model of Cladicellulosiruptor bescii (zhanglab/GEM-iCbes): "Nicotinate and nicotinamide metabolism"
Organism: an organism or community that the file does not name
11 reactions and 9 genes.

1. ATP:NAD+ 2'-phosphotransferase (R00104), EC 2.7.1.23
   ATP + NAD+ <-> NADP+ + ADP + H+  (cytosol)
   Genes: Athe_1333

2. ATP:nicotinamide-nucleotide adenylyltransferase (R00137), EC 2.7.7.1, 2.7.7.18
   ATP + H+ + Nicotinamide D-ribonucleotide <-> NAD+ + Diphosphate  (cytosol)
   Genes: Athe_1250

3. Anaerobic L-aspartate oxidase (Asp oxidase) (R00481_zws), EC 1.4.3.16
   L-Aspartate + Fumarate <-> Succinate + H+ + Iminoaspartate  (cytosol)
   Genes: Athe_1213
   Evidence: PMID 29555696, 12215812, 29143132

4. glycerone phosphate:iminosuccinate alkyltransferase (cyclizing) (R04292), EC 2.5.1.72
   2 H2O + Orthophosphate + Quinolinate <-> Glycerone phosphate + Iminoaspartate  (cytosol)
   Genes: Athe_1212

5. N-Ribosylnicotinamide:orthophosphate ribosyltransferase (R02294), EC 2.4.2.1
   Orthophosphate + Nicotinamide-beta-riboside <-> H+ + Nicotinamide + alpha-D-Ribose 1-phosphate  (cytosol)
   Genes: Athe_1772

6. Nicotinate D-ribonucleoside:orthophosphate ribosyltransferase (R02295), EC 2.4.2.1
   Orthophosphate + Nicotinate D-ribonucleoside <-> H+ + Nicotinate + alpha-D-Ribose 1-phosphate  (cytosol)
   Genes: Athe_1772

7. 5-phospho-alpha-D-ribose 1-diphosphate:nicotinate ligase (ADP, diphosphate-forming) (R01724), EC 6.3.4.21
   H2O + ATP + 5-Phospho-alpha-D-ribose 1-diphosphate + Nicotinate -> ADP + Orthophosphate + Diphosphate + Nicotinate D-ribonucleotide  (cytosol)
   Genes: Athe_0861

8. nicotinamide-D-ribonucleotide amidohydrolase (R02322), EC 3.5.1.42
   H2O + Nicotinamide D-ribonucleotide <-> Ammonia + H+ + Nicotinate D-ribonucleotide  (cytosol)
   Genes: Athe_0985

9. ATP:nicotinamide-nucleotide adenylyltransferase (R03005), EC 2.7.7.1, 2.7.7.18
   ATP + H+ + Nicotinate D-ribonucleotide <-> Diphosphate + Deamino-NAD+  (cytosol)
   Genes: Athe_1250

10. deamido-NAD+:ammonia ligase (AMP-forming) (R00189), EC 6.3.1.5, 6.3.5.1
   ATP + Ammonia + Deamino-NAD+ -> NAD+ + Diphosphate + AMP  (cytosol)
   Genes: Athe_0223

11. Nicotinate-nucleotide:pyrophosphate phosphoribosyltransferase (carboxylating) (R03348), EC 2.4.2.19
   CO2 + Diphosphate + Nicotinate D-ribonucleotide <-> 2 H+ + 5-Phospho-alpha-D-ribose 1-diphosphate + Quinolinate  (cytosol)
   Genes: Athe_1214

Genes: Athe_1333, Athe_1250, Athe_0223, Athe_1213, Athe_0861, Athe_1772, Athe_0985, Athe_1214, Athe_1212